Pathway: O-Antigen nucleotide sugar biosynthesis - Paracoccus sp. AK26
KEGG pathway paak00541
Organism: Paracoccus sp. AK26 (Prokaryotes > Bacteria > Alphaproteobacteria > Paracoccus)
The steps and any description are KEGG's general ones. This genome's genes are matched to them by orthology.
Class: Metabolism > Glycan biosynthesis and metabolism

The O-antigen is a repetitive glycan polymer with a repeat unit of two to six sugar residues, and comprises the outermost and immunogenic domain of the lipopolysaccharide (map00540). Most of the sugar residues are derived from nucleotide sugars and the genes for their biosynthesis seem to be well conserved among Gram-negative bacterial species. They include UDP-sugars synthesized from Glc-1P via UDP-Glc or from GlcNAc-1P via UDP-GlcNAc, GDP-sugars synthesized from Fru-6P via GDP-Man, and dTDP-sugars and CDP-sugars synthesized from Glc-1P via dTDP-Glc and CDP-Glc, respectively. CMP-sugars are also synthesized from UDP-GlcNAc. The O-antigen nucleotide sugar biosynthesis genes often form gene clusters with glycosyltransferase genes and other processing genes such as for translocation and polymerization.

[dTDP-L-Rha biosynthesis, Glc-1P => dTDP-L-Rha (module M00793, complete in this genome)]
1. D-Glucose 1-phosphate => dTDP-glucose. dTTP + D-Glucose 1-phosphate <=> Diphosphate + dTDP-glucose (R02328, EC 2.7.7.24). Catalysed by glucose-1-phosphate thymidylyltransferase: rfbA (FIU66_01585).
2. dTDP-glucose => dTDP-4-oxo-6-deoxy-D-glucose. dTDP-glucose <=> dTDP-4-oxo-6-deoxy-D-glucose + H2O (R06513, EC 4.2.1.46). Catalysed by dTDP-glucose 4,6-dehydratase: rfbB (FIU66_01575).
3. dTDP-4-oxo-6-deoxy-D-glucose <=> dTDP-4-dehydro-beta-L-rhamnose (R06514, EC 5.1.3.13). Catalysed by dTDP-4-dehydrorhamnose 3,5-epimerase: rfbC (FIU66_01570).
4. dTDP-4-dehydro-beta-L-rhamnose => dTDP-L-rhamnose. dTDP-L-rhamnose + NADP+ <=> dTDP-4-dehydro-beta-L-rhamnose + NADPH + H+ (R02777, EC 1.1.1.133). Catalysed by dTDP-4-dehydrorhamnose reductase: rfbD (FIU66_01580).

[GDP-L-Fuc biosynthesis, GDP-Man => GDP-L-Fuc (module M01016, complete in this genome)]
1. GDP-mannose => GDP-4-dehydro-6-deoxy-D-mannose. GDP-mannose <=> GDP-4-dehydro-6-deoxy-D-mannose + H2O (R00888, EC 4.2.1.47). Catalysed by GDPmannose 4,6-dehydratase: gmd (FIU66_11670).
2. GDP-4-dehydro-6-deoxy-D-mannose => GDP-L-fucose. GDP-L-fucose + NADP+ <=> GDP-4-dehydro-6-deoxy-D-mannose + NADPH + H+ (R05692, EC 1.1.1.271). Catalysed by GDP-L-fucose synthase: FIU66_11675.

[Further reactions]
* UDP-glucose => UDP-glucuronate. UDP-glucose + H2O + 2 NAD+ <=> UDP-glucuronate + 2 NADH + 2 H+ (R00286, EC 1.1.1.22). Catalysed by UDPglucose 6-dehydrogenase: FIU66_10460.
* CDP-3,6-dideoxy-D-glucose <=> CDP-3,6-dideoxy-D-mannose (R04266, EC 5.1.3.10). Catalysed by CDP-paratose 2-epimerase: FIU66_17805.
* D-Mannose 1-phosphate <=> GDP-mannose. GTP + D-Mannose 1-phosphate <=> Diphosphate + GDP-mannose (R00885, EC 2.7.7.13). Catalysed by mannose-1-phosphate guanylyltransferase / mannose-6-phosphate isomerase: FIU66_05670.
* D-Glucose 1-phosphate <=> UDP-glucose. UTP + D-Glucose 1-phosphate <=> Diphosphate + UDP-glucose (R00289, EC 2.7.7.9). Catalysed by UTP--glucose-1-phosphate uridylyltransferase: FIU66_00590.
* N-Acetyl-alpha-D-glucosamine 1-phosphate => UDP-N-acetyl-alpha-D-glucosamine. UTP + N-Acetyl-alpha-D-glucosamine 1-phosphate <=> Diphosphate + UDP-N-acetyl-alpha-D-glucosamine (R00416, EC 2.7.7.23). Catalysed by bifunctional UDP-N-acetylglucosamine pyrophosphorylase / glucosamine-1-phosphate N-acetyltransferase: glmU (FIU66_03745).

[Other genes on the map]
* galE (FIU66_00595): UDP-glucose 4-epimerase GalE [K01784; EC 5.1.3.2]
* FIU66_16000: NAD-dependent epimerase/dehydratase family protein [K08679; EC 5.1.3.6]
* FIU66_00620: phosphomannomutase [K01840; EC 5.4.2.8]

[Compounds on the reference map, across all species]
UDP-glucose; UDP-N-acetyl-alpha-D-glucosamine; UDP-alpha-D-galactose; D-Fructose 6-phosphate; GDP-mannose; D-Glucose 1-phosphate; CMP-N-acetylneuraminate; UDP-glucuronate; UDP-N-acetyl-D-galactosamine; N-Acetylneuraminate; D-Mannose 6-phosphate; GDP-L-fucose; CDP-glucose; UDP-D-galacturonate; D-Mannose 1-phosphate; N-Acetyl-D-mannosamine; dTDP-4-dehydro-beta-L-rhamnose; dTDP-glucose; UDP-N-acetyl-D-mannosamine; CDP-4-dehydro-6-deoxy-D-glucose; GDP-4-dehydro-6-deoxy-D-mannose; CDP-abequose; UDP-L-iduronate; GDP-6-deoxy-D-talose; GDP-6-deoxy-D-mannose; dTDP-6-deoxy-beta-L-talose; dTDP-L-rhamnose; CDP-3,6-dideoxy-D-glucose; CDP-3,6-dideoxy-D-mannose; UDP-alpha-D-galactofuranose; dTDP-4-amino-4,6-dideoxy-D-glucose; CDP-4-dehydro-3,6-dideoxy-D-glucose; dTDP-4-amino-4,6-dideoxy-D-galactose; N-Acetyl-alpha-D-glucosamine 1-phosphate; UDP-N-acetyl-2-amino-2-deoxy-D-glucuronate; UDP-2-acetamido-4-dehydro-2,6-dideoxyglucose; UDP-2-acetamido-4-amino-2,4,6-trideoxy-alpha-D-glucose; dTDP-4-acetamido-4,6-dideoxy-D-glucose; UDP-N-acetyl-D-mannosaminouronate; dTDP-D-fucose; dTDP-4-oxo-6-deoxy-D-glucose; dTDP-3-oxo-6-deoxy-D-glucose; dTDP-3-amino-3,6-dideoxy-D-glucose; UDP-N-acetyl-D-galactosaminuronic acid; CDP-4-dehydro-3,6-dideoxy-D-glucose epimer; CDP-ascarylose; UDP-2,3-diacetamido-2,3-dideoxy-alpha-D-glucuronate; UDP-2,3-diacetamido-2,3-dideoxy-alpha-D-mannuronate; UDP-2-acetamido-2,6-dideoxy-beta-L-arabino-hexos-4-ulose; dTDP-3-amino-3,6-dideoxy-alpha-D-galactopyranose; dTDP-3-dehydro-6-deoxy-alpha-D-galactopyranose; UDP-4-amino-4,6-dideoxy-N-acetyl-beta-L-altrosamine; UDP-2,4-bis(acetamido)-2,4,6-trideoxy-beta-L-altropyranose; 2,4-Bis(acetamido)-2,4,6-trideoxy-beta-L-altropyranose; Pseudaminic acid; CMP-pseudaminic acid; dTDP-3-acetamido-3,6-dideoxy-alpha-D-galactopyranose; UDP-2-acetamido-3-amino-2,3-dideoxy-alpha-D-glucuronate; UDP-2-acetamido-2-deoxy-alpha-D-ribo-hex-3-uluronate; dTDP-4-acetamido-4,6-dideoxy-alpha-D-galactose; GDP-4-dehydro-3,6-dideoxy-alpha-D-mannose; GDP-beta-L-colitose; GDP-4-amino-4,6-dideoxy-alpha-D-mannose; GDP-4-acetamido-4,6-dideoxy-alpha-D-mannose; dTDP-alpha-D-fucofuranose; UDP-2-acetamido-2,6-dideoxy-beta-L-talose; UDP-2-acetamido-2,6-dideoxy-beta-L-lyxo-4-hexulose; UDP-N-acetyl-beta-L-fucosamine; UDP-2-acetamido-2-deoxy-alpha-D-galacturonamide; UDP-2,3-dideoxy-2-acetamido-3-acetamidino-alpha-D-mannuronic acid; UDP-2-acetamido-4-(D-alanylamino)-2,4,6-trideoxy-alpha-D-glucopyranose; UDP-2-acetamido-4-(D-alanylamino)-2,4,6-trideoxy-alpha-D-mannopyranose; 2-Acetamido-4-(D-alanylamino)-2,4,6-trideoxy-D-mannopyranose; 5-N-Acetyl-7-N-(D-alanyl)-legionaminic acid; CMP-5-N-acetyl-7-N-(D-alanyl)-legionaminic acid; UDP-2,4-diacetamido-2,4,6-trideoxy-beta-L-idose; UDP-2,4-diacetamido-2,4,6-trideoxy-beta-L-gulose; 2,4-Diacetamido-2,4,6-trideoxy-beta-L-gulose; 5,7-Diacetamido-3,5,7,9-tetradeoxy-L-glycero-D-galacto-non-2-ulosonic acid; CMP-5,7-diacetamido-3,5,7,9-tetradeoxy-L-glycero-D-galacto-non-2-ulosonic acid; dTDP-3-acetamido-3,6-dideoxy-alpha-D-glucose; UDP-2-acetamido-2,6-dideoxy-beta-L-mannose; UDP-2-acetamido-2,6-dideoxy-beta-L-glucose; UDP-2-acetamido-2,6-dideoxy-alpha-D-galactose; UDP-2-acetamido-2,6-dideoxy-alpha-D-glucose; UDP-2,6-dideoxy-2-acetamidino-beta-L-galactose; UDP-4-amino-4,6-dideoxy-N-acetyl-beta-L-idosamine; GDP-N-formyl-alpha-D-perosamine; UDP-2-acetamido-4-amino-2,4,6-trideoxy-D-galactose; UDP-2-acetamido-2-deoxy-L-altruronic acid

[Modules complete in this genome]
* dTDP-L-Rha biosynthesis, Glc-1P => dTDP-L-Rha (M00793)
* GDP-L-Fuc biosynthesis, GDP-Man => GDP-L-Fuc (M01016)

[Related pathways]
* Amino sugar and nucleotide sugar metabolism
